Retinol metabolism in Lactiplantibacillus plantarum WCFS1
Subsystem of model_lp7 (SystemsBioinformatics/pub-data), a genome-scale metabolic model of Lactiplantibacillus plantarum WCFS1. It holds 3 reactions and 4 genes.

1. R05041 (Bathorhodopsin<=>Lumirhodopsin) (003429)
   Bathorhodopsin <=> Lumirhodopsin  (C 00001)
   KEGG R05041

2. R06194 (Lumirhodopsin<=>Metarhodopsin) (004182)
   Lumirhodopsin <=> Metarhodopsin  (C 00001)
   KEGG R06194

3. R02124 (Retinol+NAD+<=>Retinal+NADH+H+) (002434)
   NAD+ + Retinol <=> Retinal + H+ + NADH  (C 00001)
   Genes: lp_1521 or lp_2873 or lp_2346 or lp_1665
   KEGG R02124